One subsystem of YL31 (AGStecher/OMM12-Resource), a genome-scale metabolic model of Flavonifractor plautii: 10 reactions and 4 genes.

1. Acetate:CoA ligase (AMP-forming), EC 6.2.1.1
   ATP + CoA + Acetate => PPi + H+ + AMP + Acetyl-CoA  (cytosol)

2. pyruvate ferredoxin oxidoreductase, EC 1.2.7.1, 1.2.7.2
   H+ + CO2 + Acetyl-CoA + 2 Reducedferredoxin <=> Pyruvate + CoA + 2 Oxidizedferredoxin  (cytosol)

3. PDH2, EC 1.2.7.1, 1.2.7.2
   2 H+ + Pyruvate + FMN + CoA => CO2 + Acetyl-CoA + FMNH2  (cytosol)

4. 2-oxobutanoate:ferredoxin 2-oxidoreductase (CoA-propionylating), EC 1.2.7.1, 1.2.7.2
   CoA + 2-Oxobutyrate + 2 Oxidizedferredoxin => H+ + CO2 + Propionyl-CoA + 2 Reducedferredoxin  (cytosol)
   Genes: QQR06599_1

5. ATP:acetate phosphotransferase, EC 2.7.2.1
   ATP + Acetate <=> ADP + Acetylphosphate  (cytosol)
   Genes: QQR06949_1

6. ATP:acetate adenylyltransferase, EC 6.2.1.1
   ATP + Acetate => PPi + Acetyl adenylate  (cytosol)

7. acetyl adenylate:CoA acetyltransferase, EC 6.2.1.1
   CoA + Acetyl adenylate => H+ + AMP + Acetyl-CoA  (cytosol)

8. Formate:tetrahydrofolate ligase (ADP-forming), EC 6.3.4.3
   ATP + Formate + Tetrahydrofolate => Phosphate + ADP + 10-Formyltetrahydrofolate  (cytosol)
   Genes: QQR05783_1

9. 5,10-Methenyltetrahydrofolate 5-hydrolase(decyclizing), EC 3.5.4.9
   H2O + 5-10-Methenyltetrahydrofolate <=> H+ + 10-Formyltetrahydrofolate  (cytosol)
   Genes: QQR05780_1

10. 5,10-methylenetetrahydrofolate:NADP+ oxidoreductase, EC 1.5.1.5
   NADP + 5-10-Methylenetetrahydrofolate <=> NADPH + 5-10-Methenyltetrahydrofolate  (cytosol)
   Genes: QQR05780_1

Subsystem: reductive glycine pathway of autotrophic CO2 fixation